Microbial metabolism in diverse environments - Mesomycoplasma flocculare
KEGG pathway mfq01120
Organism: Mesomycoplasma flocculare (Prokaryotes > Bacteria > Mycoplasmatota > Mesomycoplasma)
The steps and any description are KEGG's general ones. This genome's genes are matched to them by orthology.
Class: Pathway map

## Phosphate acetyltransferase-acetate kinase pathway, acetyl-CoA => acetate (module M00579, complete in this genome)
(1) Acetyl-CoA <=> Acetyl phosphate. Acetyl-CoA + Orthophosphate <=> CoA + Acetyl phosphate (R00230, EC 2.3.1.8). Catalysed by phosphate acetyltransferase: pta (MYF_00880).
(2) Acetyl phosphate <=> Acetate. ATP + Acetate <=> ADP + Acetyl phosphate (R00315, EC 2.7.2.1). Catalysed by acetate kinase: ackA (MYF_00885).

## Reductive pentose phosphate cycle (Calvin cycle) (module M00165, partly present)
(1) CO2 + D-Ribulose 1,5-bisphosphate <=> 3-Phospho-D-glycerate. Reaction R00024. No gene is listed for this step.
(2) 3-Phospho-D-glycerate <=> 3-Phospho-D-glyceroyl phosphate. ATP + 3-Phospho-D-glycerate <=> ADP + 3-Phospho-D-glyceroyl phosphate (R01512, EC 2.7.2.3). Catalysed by phosphoglycerate kinase: pgk (MYF_00975).
(3) 3-Phospho-D-glyceroyl phosphate <=> D-Glyceraldehyde 3-phosphate. D-Glyceraldehyde 3-phosphate + Orthophosphate + NAD+ <=> 3-Phospho-D-glyceroyl phosphate + NADH + H+ (R01061, EC 1.2.1.12). Catalysed by glyceraldehyde 3-phosphate dehydrogenase (phosphorylating): gap (MYF_00140).
(4) D-Glyceraldehyde 3-phosphate <=> Glycerone phosphate (R01015, EC 5.3.1.1). Catalysed by triosephosphate isomerase (TIM): tpiA (MYF_00550).
(5) D-Glyceraldehyde 3-phosphate + Glycerone phosphate <=> D-Fructose 1,6-bisphosphate. D-Fructose 1,6-bisphosphate <=> Glycerone phosphate + D-Glyceraldehyde 3-phosphate (R01068, EC 4.1.2.13). Catalysed by fructose-bisphosphate aldolase, class II: fba (MYF_00070), MYF_02760.
(6) D-Fructose 1,6-bisphosphate <=> D-Fructose 6-phosphate. Reaction R00762. No gene is listed for this step.
(7) D-Fructose 6-phosphate + D-Glyceraldehyde 3-phosphate <=> D-Erythrose 4-phosphate + D-Xylulose 5-phosphate (R01067, EC 2.2.1.1). Catalysed by transketolase: tkt (MYF_01770).
(8) D-Erythrose 4-phosphate + Glycerone phosphate <=> Sedoheptulose 1,7-bisphosphate. Sedoheptulose 1,7-bisphosphate <=> Glycerone phosphate + D-Erythrose 4-phosphate (R01829, EC 4.1.2.13). Catalysed by fructose-bisphosphate aldolase, class II: fba, MYF_02760.
(9) From the product of step 7: D-Erythrose 4-phosphate + D-Fructose 6-phosphate <=> Sedoheptulose 7-phosphate + D-Glyceraldehyde 3-phosphate. Reaction R08575. No gene is listed for this step.
(10) From the product of step 8: Sedoheptulose 1,7-bisphosphate <=> Sedoheptulose 7-phosphate. Reaction R01845. No gene is listed for this step.
(11) Sedoheptulose 7-phosphate + D-Glyceraldehyde 3-phosphate <=> D-Ribose 5-phosphate + D-Xylulose 5-phosphate (R01641, EC 2.2.1.1). Catalysed by transketolase: tkt.
(12) D-Ribose 5-phosphate <=> D-Ribulose 5-phosphate (R01056, EC 5.3.1.6). Catalysed by ribose 5-phosphate isomerase B: rpiB (MYF_02780).
(13) From the product of step 11: D-Xylulose 5-phosphate <=> D-Ribulose 5-phosphate. D-Ribulose 5-phosphate <=> D-Xylulose 5-phosphate (R01529, EC 5.1.3.1). Catalysed by ribulose-phosphate 3-epimerase: rpe (MYF_02285), rpe-2 (MYF_02685).
(14) D-Ribulose 5-phosphate <=> D-Ribulose 1,5-bisphosphate. Reaction R01523. No gene is listed for this step.

## Pentose phosphate pathway (Pentose phosphate cycle) (module M00004, partly present)
(1) beta-D-Glucose 6-phosphate <=> D-Glucono-1,5-lactone 6-phosphate. Reaction R02736 or R10907. No gene is listed for this step.
(2) D-Glucono-1,5-lactone 6-phosphate <=> 6-Phospho-D-gluconate. Reaction R02035. No gene is listed for this step.
(3) 6-Phospho-D-gluconate <=> D-Ribulose 5-phosphate. Reaction R01528 or R10221. No gene is listed for this step.
(4) D-Ribulose 5-phosphate <=> D-Xylulose 5-phosphate. Reaction R01529 (rpe, rpe-2), as in step 13 of module M00165.
(5) From the product of step 3: D-Ribulose 5-phosphate <=> D-Ribose 5-phosphate. Reaction R01056 (rpiB), as in step 12 of module M00165.
(6) D-Ribose 5-phosphate + D-Xylulose 5-phosphate <=> Sedoheptulose 7-phosphate + D-Glyceraldehyde 3-phosphate. Reaction R01641 (tkt), as in step 11 of module M00165.
(7) Sedoheptulose 7-phosphate + D-Glyceraldehyde 3-phosphate <=> D-Erythrose 4-phosphate + D-Fructose 6-phosphate. Reaction R08575. No gene is listed for this step.
(8) D-Erythrose 4-phosphate + D-Xylulose 5-phosphate <=> D-Fructose 6-phosphate + D-Glyceraldehyde 3-phosphate. Reaction R01067 (tkt), as in step 7 of module M00165.
(9) D-Fructose 6-phosphate <=> alpha-D-Glucose 6-phosphate. alpha-D-Glucose 6-phosphate <=> D-Fructose 6-phosphate (R13199, EC 5.3.1.9). Catalysed by glucose-6-phosphate isomerase: pgi (MYF_00765).
(10) alpha-D-Glucose 6-phosphate <=> beta-D-Glucose 6-phosphate (R02739, EC 5.3.1.9). Catalysed by glucose-6-phosphate isomerase: pgi.

## Ascorbate degradation, ascorbate => D-xylulose-5P (module M00550, partly present)
(1) Ascorbate <=> L-Ascorbate 6-phosphate. Protein N(pi)-phospho-L-histidine + Ascorbate <=> Protein histidine + L-Ascorbate 6-phosphate (R07671, EC 2.7.1.194). Catalysed by ascorbate PTS system EIIA or EIIAB component: MYF_01515, MYF_02665; ascorbate PTS system EIIC component: MYF_01505.
(2) L-Ascorbate 6-phosphate <=> 3-Dehydro-L-gulonate 6-phosphate. Reaction R07677. No gene is listed for this step.
(3) 3-Dehydro-L-gulonate 6-phosphate <=> L-Xylulose 5-phosphate. 3-Dehydro-L-gulonate 6-phosphate + H+ <=> L-Xylulose 5-phosphate + CO2 (R07125, EC 4.1.1.85). Catalysed by 3-dehydro-L-gulonate-6-phosphate decarboxylase: ulaD (MYF_01725).
(4) L-Xylulose 5-phosphate <=> L-Ribulose 5-phosphate. L-Ribulose 5-phosphate <=> L-Xylulose 5-phosphate (R03244, EC 5.1.3.22). Catalysed by L-ribulose-5-phosphate 3-epimerase: MYF_01730.
(5) L-Ribulose 5-phosphate <=> D-Xylulose 5-phosphate (R05850, EC 5.1.3.4). Catalysed by L-ribulose-5-phosphate 4-epimerase: araD (MYF_01735).

## Further reactions
  Glycine <=> L-Serine. 5,10-Methylenetetrahydrofolate + Glycine + H2O <=> Tetrahydrofolate + L-Serine (R00945, EC 2.1.2.1). Catalysed by glycine hydroxymethyltransferase: glyA (MYF_02095).
  2-Phospho-D-glycerate <=> Phosphoenolpyruvate. 2-Phospho-D-glycerate <=> Phosphoenolpyruvate + H2O (R00658, EC 4.2.1.11). Catalysed by enolase 1/2/3: eno (MYF_01825).
  D-Fructose 6-phosphate <=> D-Fructose 1,6-bisphosphate. ATP + D-Fructose 6-phosphate <=> ADP + D-Fructose 1,6-bisphosphate (R00756, EC 2.7.1.11). Catalysed by 6-phosphofructokinase 1: pfkA (MYF_00595).
  Pyruvate <=> Phosphoenolpyruvate. ATP + Pyruvate <=> ADP + Phosphoenolpyruvate (R00200, EC 2.7.1.40). Catalysed by pyruvate kinase: pyk (MYF_02150).
  Pyruvate <=> Acetyl-CoA. Pyruvate + CoA + NAD+ <=> Acetyl-CoA + CO2 + NADH + H+ (R00209, EC 1.2.1.104). Catalysed by pyruvate dehydrogenase E1 component subunit alpha: pdhA (MYF_00635); pyruvate dehydrogenase E1 component subunit beta: pdhB (MYF_00640); dihydrolipoyl dehydrogenase: pdhD (MYF_00890); pyruvate dehydrogenase E2 component (dihydrolipoyllysine-residue acetyltransferase): pdhC (MYF_00895).
  2-Oxoglutarate <=> Succinyl-CoA. 2-Oxoglutarate + CoA + NAD+ <=> Succinyl-CoA + CO2 + NADH + H+ (R08549, EC 1.2.1.105). Catalysed by dihydrolipoyl dehydrogenase: pdhD.
  D-Ribose 5-phosphate <=> 5-Phospho-alpha-D-ribose 1-diphosphate. ATP + D-Ribose 5-phosphate <=> AMP + 5-Phospho-alpha-D-ribose 1-diphosphate (R01049, EC 2.7.6.1). Catalysed by ribose-phosphate pyrophosphokinase: prsA (MYF_03145).
  L-Serine <=> 5,10-Methylenetetrahydromethanopterin. L-Serine + 5,6,7,8-Tetrahydromethanopterin <=> 5,10-Methylenetetrahydromethanopterin + Glycine + H2O (R09099, EC 2.1.2.1). Catalysed by glycine hydroxymethyltransferase: glyA.
  2-Phospho-D-glycerate <=> 3-Phospho-D-glycerate (R01518, EC 5.4.2.12). Catalysed by 2,3-bisphosphoglycerate-independent phosphoglycerate mutase: gpmI (MYF_02875).
  alpha-D-Glucose 6-phosphate <=> beta-D-Fructose 6-phosphate (R02740, EC 5.3.1.9). Catalysed by glucose-6-phosphate isomerase: pgi.
  D-Fructose 1-phosphate <=> Glycerone phosphate. D-Fructose 1-phosphate <=> Glycerone phosphate + D-Glyceraldehyde (R02568, EC 4.1.2.13). Catalysed by fructose-bisphosphate aldolase, class II: fba, MYF_02760.
  beta-D-Glucose <=> beta-D-Glucose 6-phosphate. ATP + beta-D-Glucose <=> ADP + beta-D-Glucose 6-phosphate (R01600, EC 2.7.1.2). Catalysed by glucokinase: MYF_00850.
  alpha-D-Glucose <=> alpha-D-Glucose 6-phosphate. ATP + alpha-D-Glucose <=> ADP + alpha-D-Glucose 6-phosphate (R01786, EC 2.7.1.2). Catalysed by glucokinase: MYF_00850.
  (S)-Lactate <=> Pyruvate. (S)-Lactate + NAD+ <=> Pyruvate + NADH + H+ (R00703, EC 1.1.1.27). Catalysed by L-lactate dehydrogenase: ldh (MYF_01145), MYF_02205.
  D-Fructose <=> D-Fructose 1-phosphate. Protein N(pi)-phospho-L-histidine + D-Fructose <=> Protein histidine + D-Fructose 1-phosphate (R03232, EC 2.7.1.202). Catalysed by fructose PTS system EIIBC or EIIC component: fruA (MYF_02570).
  D-Allose 6-phosphate <=> D-Allulose 6-phosphate (R09030, EC 5.3.1.6). Catalysed by ribose 5-phosphate isomerase B: rpiB.

## Modules complete in this genome
  Phosphate acetyltransferase-acetate kinase pathway, acetyl-CoA => acetate (M00579)
